Path2Models BMID000000142127: Tyrosine metabolism
Organism: Tetrapisispora blattae (strain ATCC 34711 / CBS 6284 / DSM 70876 / NBRC 10599 / NRRL Y-10934 / UCD 77-7)
6 reactions and 7 genes.
The model assigns no subsystems; reactions are grouped by the KEGG pathway of their KEGG reaction, so a group may be only a fragment of its pathway. Arrows are two-way because the pipeline did not curate directions.

1. Succinate-semialdehyde:NADP+ oxidoreductase (MNXR4910_i), EC 1.2.1.16, 1.2.1.79
   2 H(+) + succinate(2-) + NADPH <=> 4-oxobutanoate + H2O + NADP(+)  (intracellular)
   Genes: UGA2 [TBLA_0F00580]

2. Succinate-semialdehyde:NAD+ oxidoreductase (MNXR4909_i), EC 1.2.1.16, 1.2.1.24
   2 H(+) + NADH(2-) + succinate(2-) <=> 4-oxobutanoate + H2O + NAD(+)  (intracellular)
   Genes: UGA2 [TBLA_0F00580]

3. 3,4-dihydroxyphenylethyleneglycol:NAD+ oxidoreductase (MNXR111_i), EC 1.1.1.1
   3,4-dihydroxyphenylethyleneglycol + NAD(+) <=> H(+) + NADH(2-) + 3,4-dihydroxymandelaldehyde  (intracellular)
   Genes: SFA1 [TBLA_0E00390] or TBLA0E03430 [TBLA_0E03430] or TBLA0E03440 [TBLA_0E03440] or ADH3 [TBLA_0I01140]

4. L-tyrosine:2-oxoglutarate aminotransferase (MNXR32524_i), EC 2.6.1.1, 2.6.1.5, 2.6.1.57, 2.6.1.9
   2-oxoglutarate + L-tyrosine zwitterion <=> 3-(4-hydroxyphenyl)pyruvate + L-glutamate  (intracellular)
   Genes: AAT2 [TBLA_0B09330] or AAT1 [TBLA_0I01180]

5. L-Tyrosine:oxygen oxidoreductase (deaminating) (MNXR14134_i), EC 1.4.3.2
   H(+) + H2O + dioxygen + L-tyrosine zwitterion <=> H(+) + NH4(+) + 3-(4-hydroxyphenyl)pyruvate + hydrogen peroxide  (intracellular)
   Genes: AAT2 [TBLA_0B09330] or AAT1 [TBLA_0I01180]

6. L-tyrosine:pyruvate aminotransferase (MNXR18726_i), EC 2.6.1.58
   pyruvate + L-tyrosine zwitterion <=> 3-(4-hydroxyphenyl)pyruvate + L-alanine zwitterion  (intracellular)
   Genes: AAT2 [TBLA_0B09330] or AAT1 [TBLA_0I01180]

Genes: UGA2, SFA1, TBLA0E03430, TBLA0E03440, ADH3, AAT2, AAT1